One subsystem of Path2Models BMID000000142828, a genome-scale metabolic model of Propionibacterium acnes 266: 24 reactions and 22 genes.
The model assigns no subsystems; reactions are grouped by the KEGG pathway of their KEGG reaction, so a group may be only a fragment of its pathway. Arrows are two-way because the pipeline did not curate directions.

1. alpha-D-Glucose 6-phosphate ketol-isomerase, EC 5.3.1.9
   beta-D-fructofuranose 6-phosphate(2-) <-> alpha-D-glucose 6-phosphate(2-)  (intracellular)
   Genes: PAZ_c22110
   KEGG R02740

2. alpha-D-Glucose 1-phosphate 1,6-phosphomutase, EC 5.4.2.10, 5.4.2.2, 5.4.2.5, 5.4.2.6, 5.4.2.8
   alpha-D-glucose 6-phosphate(2-) <-> alpha-D-glucose 1-phosphate(2-)  (intracellular)
   Genes: PAZ_c11540
   KEGG R00959

3. UTP:alpha-D-glucose-1-phosphate uridylyltransferase, EC 2.7.7.9
   H(+) + diphosphate(3-) + UDP-D-glucose(2-) <-> H(+) + UTP (3-) + alpha-D-glucose 1-phosphate(2-)  (intracellular)
   Genes: PAZ_c05120
   KEGG R00289

4. ATP:alpha-D-glucose-1-phosphate adenylyltransferase, EC 2.7.7.27
   H(+) + ATP + alpha-D-glucose 1-phosphate(2-) <-> diphosphate(3-) + ADP-D-glucose  (intracellular)
   Genes: PAZ_c06780
   KEGG R00948

5. ADP-glucose:1,4-alpha-D-glucan 4-alpha-D-glucosyltransferase, EC 2.4.1.21
   linear maltodextrin + ADP <-> ADP-D-glucose + linear maltodextrin  (intracellular)
   Genes: PAZ_c06770
   KEGG R02421, R06049

6. 1,4-alpha-D-Glucan:1,4-alpha-D-glucan 6-alpha-D-(1,4-alpha-D-glucano)-transferase, EC 2.4.1.18
   linear maltodextrin <-> starch  (intracellular)
   Genes: PAZ_c11600
   KEGG R02110, R06186

7. 1,4-alpha-D-Glucan glucanohydrolase, EC 3.2.1.1
   starch <-> starch + H2O  (intracellular)
   Genes: PAZ_c11620
   KEGG R02108, R06209

8. 1,4-alpha-D-Glucan:orthophosphate alpha-D-glucosyltransferase, EC 2.4.1.1
   linear maltodextrin + alpha-D-glucose 1-phosphate(2-) <-> starch + phosphate  (intracellular)
   Genes: PAZ_c00840
   KEGG R02111, R06185

9. R09995
   alpha,alpha-trehalose <-> starch  (intracellular)
   Genes: PAZ_c11640
   KEGG R09995

10. 1,4-alpha-D-Glucan:1,4-alpha-D-glucan 4-alpha-D-glycosyltransferase, EC 2.4.1.25
   maltose <-> D-glucopyranose + linear maltodextrin  (intracellular)
   Genes: PAZ_c17530 or PAZ_c16880
   KEGG R05196, R06069

11. Sucrose:1,4-alpha-D-glucan 4-alpha-D-glucosyltransferase, EC 2.4.1.4
   sucrose + linear maltodextrin <-> beta-D-fructofuranose + linear maltodextrin  (intracellular)
   Genes: PAZ_c09350
   KEGG R01823, R06052

12. alpha-maltose 1-phosphate:(1->4)-alpha-D-glucan 4-alpha-D-maltosyltransferase, EC 2.4.99.16
   linear maltodextrin + phosphate <-> alpha-maltose 1-phosphate + linear maltodextrin  (intracellular)
   Genes: PAZ_c11630
   KEGG R09994

13. sucrose alpha-glucohydrolase, EC 3.2.1.20, 3.2.1.21, 3.2.1.22, 3.2.1.26, 3.2.1.48
   sucrose + H2O <-> beta-D-fructofuranose + alpha-D-glucose  (intracellular)
   Genes: PAZ_c16880
   KEGG R00802, R06088

14. ATP:alpha-D-glucose 6-phosphotransferase, EC 2.7.1.1, 2.7.1.2
   H(+) + alpha-D-glucose 6-phosphate(2-) + ADP <-> ATP + alpha-D-glucose  (intracellular)
   Genes: PAZ_c07720 or PAZ_c22010
   KEGG R01786

15. maltose glucohydrolase, EC 3.2.1.20
   maltose + H2O <-> 2 alpha-D-glucose  (intracellular)
   Genes: PAZ_c16880 or PAZ_c17530
   KEGG R00028, R06084

16. alpha-D-Glucose 6-phosphate phosphohydrolase, EC 3.1.3.9
   H2O + alpha-D-glucose 6-phosphate(2-) <-> phosphate + alpha-D-glucose  (intracellular)
   Genes: PAZ_c07720 or PAZ_c22010
   KEGG R01788

17. alpha,alpha-Trehalose:orthophosphate beta-D-glucosyltransferase, EC 2.4.1.64
   alpha,alpha-trehalose + phosphate <-> D-glucopyranose + beta-D-glucose 1-phosphate(2-)  (intracellular)
   Genes: PAZ_c11570
   KEGG R02727, R06053

18. UDPglucose:D-glucose-6-phosphate 1-alpha-D-glucosyltransferase, EC 2.4.1.15
   H(+) + UDP + alpha,alpha-trehalose 6-phosphate(2-) <-> alpha-D-glucose 6-phosphate(2-) + UDP-D-glucose(2-)  (intracellular)
   Genes: PAZ_c09970
   KEGG R02737, R06226

19. UDP-glucose:NAD+ 6-oxidoreductase, EC 1.1.1.22
   H2O + UDP-D-glucose(2-) + 2 NAD(+) <-> 3 H(+) + 2 NADH(2-) + UDP-alpha-D-glucuronate(3-)  (intracellular)
   Genes: PAZ_c06280
   KEGG R00286

20. beta-D-glucuronoside glucuronosohydrolase, EC 3.2.1.31
   acceptor beta-D-glucuronoside + H2O <-> D-glucopyranuronate + a primary alcohol  (intracellular)
   Genes: PAZ_c24350
   KEGG R01478

21. Trehalose-6-phosphate phosphohydrolase, EC 3.1.3.12
   H2O + alpha,alpha-trehalose 6-phosphate(2-) <-> alpha,alpha-trehalose + phosphate  (intracellular)
   Genes: PAZ_c09980
   KEGG R02778, R06228

22. R02780, EC 2.7.1.69
   2 H(+) + alpha,alpha-trehalose 6-phosphate(2-) + Protein histidine <-> alpha,alpha-trehalose + Protein N(pi)-phospho-L-histidine  (intracellular)
   Genes: PAZ_c03140 or PAZ_c07230
   KEGG R02780, R06229

23. Protein-N(pai)-phosphohistidine:sugar N(pai)-phosphotransferase, EC 2.7.1.69
   2 H(+) + maltose 6'-phosphate(2-) + Protein histidine <-> maltose + Protein N(pi)-phospho-L-histidine  (intracellular)
   Genes: PAZ_c03140 or PAZ_c07230
   KEGG R04111, R06236

24. Maltose alpha-D-glucosylmutase, EC 5.4.99.16, 5.4.99.6
   alpha,alpha-trehalose <-> maltose  (intracellular)
   Genes: PAZ_c11620
   KEGG R01557, R06218

Subsystem: Starch and sucrose metabolism